Carbon fixation in photosynthetic organisms in an organism or community that the file does not name
Subsystem of Rm1021_BL225C (diCenzo-GC/S_meliloti_pSymA_swapping), a genome-scale metabolic model of an organism or community that the file does not name. It holds 5 reactions and 14 genes.
The model file names no subsystems; reactions are grouped by the subsystem or pathway that their identifiers have in BiGG, VMH, KEGG or MetaCyc, so a group may be only a fragment of its pathway.

reaction | equation | compartment | EC | gene rule | PMID
rxn00548_c0: D-Fructose-6-phosphate D-erythrose-4-phosphate-lyase | H+ + Phosphate + D-fructose-6-phosphate -> H2O + Acetylphosphate + D-Erythrose4-phosphate | cytoplasm | 4.1.2.22 | (smc04146) or ((smc04146) or (Annotated_BL225C.CDS.11287)) | -
rxn00785_c0: D-Fructose 6-phosphate:D-glyceraldehyde-3-phosphate glycolaldehyde | D-fructose-6-phosphate + Glyceraldehyde3-phosphate <-> D-Erythrose4-phosphate + D-Xylulose5-phosphate | cytoplasm | 2.2.1.1 | ((smc03978 or Annotated_BL225C.CDS.13179 or smc02342) or smc00269 or smc00270) or (((smc03978 or smc02342) or smc00269 or smc00270)) | -
rxn01334_c0: Sedoheptulose 1,7-bisphosphate D-glyceraldehyde-3-phosphate-lyase | Sedoheptulose 1,7-bisphosphate <-> D-Erythrose4-phosphate + Glycerone-phosphate | cytoplasm | 4.1.2.-, 4.1.2.13 | ((Annotated_BL225C.CDS.12532 or Annotated_BL225C.CDS.13180) or smc03983) or ((smc03983)) | -
rxn01111_c0: ATP:D-ribulose-5-phosphate 1-phosphotransferase | ATP + D-Ribulose5-phosphate <-> D-Ribulose 1,5-bisphosphate + ADP | cytoplasm | 2.7.1.19 | Annotated_BL225C.CDS.13178 or False | -
rxn00018_c0: D-Ribulose 1,5-bisphosphate carboxy-lyase (dimerizing) | H2O + CO2 + D-Ribulose 1,5-bisphosphate <-> 2 H+ + 2 3-Phosphoglycerate | cytoplasm | 4.1.1.39 | (Annotated_BL225C.CDS.13182 or Annotated_BL225C.CDS.13181) or False | -

Genes: Annotated_BL225C.CDS.13182, Annotated_BL225C.CDS.13181, False, smc04146, Annotated_BL225C.CDS.11287, smc03978, Annotated_BL225C.CDS.13179, smc02342, smc00269, smc00270, Annotated_BL225C.CDS.13178, Annotated_BL225C.CDS.12532, Annotated_BL225C.CDS.13180, smc03983